One subsystem of AGORA2 Escherichia coli 7 1982, a genome-scale metabolic model of Escherichia coli 7 1982, version 2.01: 3 reactions and 4 genes.

reaction | equation | compartment | EC | gene rule | PMID
Octopamine hydro-lyase (deaminating) | p-Hydroxyphenylethanolamine <-> (4-hydroxyphenyl)acetaldehyde + Ammonium | cytosol | - | WP_000174589.1 or BC83_RS09490 | -
NADH:trimethylamine-N-oxide oxidoreductase, irreversible | FAD + H2O + trimethylamine -> FADH2 + H+ + Trimethylamine N-oxide | cytosol | - | BC83_RS11780 or BC83_RS17140 | -
NADH:trimethylamine-N-oxide oxidorductase, irreversible | 2 H+ + NADH + Trimethylamine N-oxide -> H2O + NAD+ + trimethylamine | cytosol | - | BC83_RS17140 or BC83_RS11780 | -

Subsystem: Primary amine metabolism